target_model_Cluster07_nrps (kaist-sbml/gem): Inorganic Ion Transport and Metabolism
Organism: an organism or community that the file does not name
44 reactions and 130 genes.

1. arsenate reductase, EC 1.20.4.1
   2 mycothiol (reduced) + arsenate -> H2O + mycothiol (oxidized - dimer) + arsenite  (cytoplasm)
   Genes: XNR_RS23080

2. calcium (Ca+2) transport in/out via proton antiport
   H+ [extracellular] + Calcium [cytoplasm] <-> H+ [cytoplasm] + Calcium [extracellular]
   Genes: SCO1962

3. Cadmium (Cd+2) ABC transporter
   ATP [cytoplasm] + H2O [cytoplasm] + Cadmium [cytoplasm] -> Phosphate [cytoplasm] + ADP [cytoplasm] + Cadmium [extracellular] + H+ [cytoplasm]
   Genes: XNR_RS04395 or XNR_RS20945 or XNR_RS01605

4. cadmium (Cd+2) transport in/out via proton antiport
   Cadmium [cytoplasm] + H+ [extracellular] <-> Cadmium [extracellular] + H+ [cytoplasm]
   Genes: XNR_RS09460 or XNR_RS20875 or XNR_RS09460 or XNR_RS20875

5. chloride transport out via proton antiport (2:1)
   2 Chloride [extracellular] + H+ [cytoplasm] -> H+ [extracellular] + 2 Chloride [cytoplasm]
   Genes: SCO5964 or SCO6320

6. ferricoelichelin transport via ABC system
   ATP [cytoplasm] + H2O [cytoplasm] + Ferricoelichelin [extracellular] -> Ferricoelichelin [cytoplasm] + H+ [cytoplasm] + ADP [cytoplasm] + Phosphate [cytoplasm]
   Genes: (XNR_RS15660 and XNR_RS02215 and XNR_RS03415 and XNR_RS28615 and XNR_RS22840 and XNR_RS04200 and XNR_RS15635 and XNR_RS12945 and XNR_RS00665 and XNR_RS02230 and XNR_RS11590 and XNR_RS02570 and XNR_RS15630 and XNR_RS22845 and XNR_RS02225 and XNR_RS04205 and XNR_RS11595 and XNR_RS02575 and XNR_RS02220 and XNR_RS22845 and XNR_RS04210 and XNR_RS02580 and XNR_RS15625 and XNR_RS11600) or (XNR_RS15630 and XNR_RS03410 and XNR_RS12950 and XNR_RS00655 and XNR_RS02220 and XNR_RS22845 and XNR_RS11595 and XNR_RS11600 and XNR_RS00660 and XNR_RS03415 and XNR_RS28615 and XNR_RS04200 and XNR_RS15635 and XNR_RS12945 and XNR_RS00665 and XNR_RS02230 and XNR_RS11590 and XNR_RS02570)

7. coelichelin secretion
   H+ [extracellular] + Coelichelin (unloaded) [cytoplasm] -> H+ [cytoplasm] + Coelichelin (unloaded) [extracellular]
   Genes: XNR_RS20920 and XNR_RS00850 and XNR_RS00830 and XNR_RS22155 and XNR_RS02560 and XNR_RS28645 and XNR_RS28640 and XNR_RS20920 and XNR_RS06875 and XNR_RS27915 and XNR_RS00855 and XNR_RS14555 and XNR_RS01720 and XNR_RS22160

8. iron (III) transport via ABC system, EC 3.6.3.30
   ATP [cytoplasm] + H2O [cytoplasm] + Fe3+ [extracellular] -> Phosphate [cytoplasm] + H+ [cytoplasm] + ADP [cytoplasm] + Fe3+ [cytoplasm]
   Genes: XNR_RS05360 and XNR_RS17050 and XNR_RS28810 and XNR_RS25170 and XNR_RS05735 and XNR_RS26215 and XNR_RS12665 and XNR_RS19240 and XNR_RS07650 and XNR_RS08395 and XNR_RS08950 and XNR_RS01170 and XNR_RS05920 and XNR_RS12035 and XNR_RS25830 and XNR_RS20410 and XNR_RS04845 and XNR_RS03540 and XNR_RS05840 and XNR_RS09900 and XNR_RS04630 and XNR_RS19965 and XNR_RS08420 and XNR_RS02475 and XNR_RS08600 and XNR_RS06865 and SCO5924 and SCO5925

9. ferrioxamine B transport via ABC system
   ATP [cytoplasm] + H2O [cytoplasm] + Ferrioxamine B [extracellular] -> H+ [cytoplasm] + ADP [cytoplasm] + Ferrioxamine B [cytoplasm] + Phosphate [cytoplasm]
   Genes: (XNR_RS15630 and XNR_RS03410 and XNR_RS12950 and XNR_RS00655 and XNR_RS02220 and XNR_RS22845 and XNR_RS11595 and XNR_RS11600 and XNR_RS00660 and XNR_RS03415 and XNR_RS28615 and XNR_RS04200 and XNR_RS15635 and XNR_RS12945 and XNR_RS00665 and XNR_RS02230 and XNR_RS11590 and XNR_RS02570) or SCO2780

10. ferrioxamine E transport via ABC system
   ATP [cytoplasm] + Ferrioxamine E [extracellular] + H2O [cytoplasm] -> Ferrioxamine E [cytoplasm] + H+ [cytoplasm] + ADP [cytoplasm] + Phosphate [cytoplasm]
   Genes: SCO2780

11. magnesium (+2) transport in via diffusion
   magnesium [extracellular] -> magnesium [cytoplasm]
   Genes: XNR_RS25575 or XNR_RS08165

12. Magnesium (Mg+2) ABC transporter  (uptake)
   ATP [cytoplasm] + magnesium [extracellular] + H2O [cytoplasm] -> H+ [cytoplasm] + ADP [cytoplasm] + Phosphate [cytoplasm] + magnesium [cytoplasm]
   Genes: XNR_RS11505 or XNR_RS13015 or XNR_RS00560

13. manganese (Mn+2) transport out via proton antiport
   H+ [extracellular] + Mn2+ [cytoplasm] -> H+ [cytoplasm] + Mn2+ [extracellular]
   Genes: XNR_RS09460 or XNR_RS20875 or XNR_RS09460 or XNR_RS20875

14. molybdate transport via ABC system, EC 3.6.3.29
   ATP [cytoplasm] + H2O [cytoplasm] + Molybdate [extracellular] -> H+ [cytoplasm] + ADP [cytoplasm] + Phosphate [cytoplasm] + Molybdate [cytoplasm]
   Genes: XNR_RS15350 and XNR_RS15355 and XNR_RS05360 and XNR_RS17050 and XNR_RS12665 and XNR_RS19240 and XNR_RS07650 and XNR_RS08950 and XNR_RS05920 and XNR_RS25830 and XNR_RS05840 and XNR_RS02475 and XNR_RS15355 and XNR_RS08600

15. sodium transport out via proton antiport
   H+ [extracellular] + Sodium [cytoplasm] -> H+ [cytoplasm] + Sodium [extracellular]
   Genes: SCO1962

16. sodium proton antiporter (H:NA is 2)
   Sodium [cytoplasm] + 2 H+ [extracellular] -> Sodium [extracellular] + 2 H+ [cytoplasm]
   Genes: XNR_RS13485 or XNR_RS13485

17. ammonia reversible transport
   Ammonium [extracellular] <-> Ammonium [cytoplasm]
   Genes: XNR_RS06075

18. NO transport (diffusion)
   Nitric oxide [extracellular] <-> Nitric oxide [cytoplasm]
   Genes: none (spontaneous)

19. o2 transport via diffusion
   O2 [extracellular] <-> O2 [cytoplasm]
   Genes: none (spontaneous)

20. phosphate reversible transport via symport
   H+ [extracellular] + Phosphate [extracellular] <-> H+ [cytoplasm] + Phosphate [cytoplasm]
   Genes: XNR_RS24640 or XNR_RS16105

21. phosphate transport via ABC system (uptake)
   ATP [cytoplasm] + H2O [cytoplasm] + Phosphate [extracellular] -> 2 Phosphate [cytoplasm] + H+ [cytoplasm] + ADP [cytoplasm]
   Genes: (XNR_RS05360 and XNR_RS17050 and XNR_RS07650 and XNR_RS05840 and XNR_RS02475 and XNR_RS16110 and XNR_RS08600 and XNR_RS16115 and XNR_RS16120 and XNR_RS16125) or SCO2428 or (XNR_RS16110 and XNR_RS16120 and SCO6816)

22. sulfate transport in via proton symport
   Sulfate [extracellular] + H+ [extracellular] -> Sulfate [cytoplasm] + H+ [cytoplasm]
   Genes: XNR_RS17580

23. sulfate transport via ABC system, EC 3.6.3.25
   ATP [cytoplasm] + H2O [cytoplasm] + Sulfate [extracellular] -> Sulfate [cytoplasm] + H+ [cytoplasm] + ADP [cytoplasm] + Phosphate [cytoplasm]
   Genes: XNR_RS15350 and XNR_RS15355 and XNR_RS05360 and XNR_RS17050 and XNR_RS12665 and XNR_RS19240 and XNR_RS07650 and XNR_RS08950 and XNR_RS05920 and XNR_RS25830 and XNR_RS05840 and XNR_RS02475 and XNR_RS15355 and XNR_RS08600

24. tungstate transport via ABC system
   ATP [cytoplasm] + H2O [cytoplasm] + tungstate [extracellular] -> H+ [cytoplasm] + ADP [cytoplasm] + Phosphate [cytoplasm] + tungstate [cytoplasm]
   Genes: XNR_RS15350 and XNR_RS15355 and XNR_RS05360 and XNR_RS17050 and XNR_RS12665 and XNR_RS19240 and XNR_RS07650 and XNR_RS08950 and XNR_RS05920 and XNR_RS25830 and XNR_RS05840 and XNR_RS02475 and XNR_RS15355 and XNR_RS08600

25. cobalt transport in via permease (no H+)
   Co2+ [extracellular] -> Co2+ [cytoplasm]
   Genes: XNR_RS25575 or XNR_RS08165

26. cobalt (Co+2) transport out via proton antiport
   Co2+ [cytoplasm] + H+ [extracellular] -> H+ [cytoplasm] + Co2+ [extracellular]
   Genes: XNR_RS09460 or XNR_RS20875 or XNR_RS09460 or XNR_RS20875

27. Copper (Cu +1) ABC transporter
   ATP [cytoplasm] + H2O [cytoplasm] + Cu+ [cytoplasm] -> Phosphate [cytoplasm] + ADP [cytoplasm] + Cu+ [extracellular] + H+ [cytoplasm]
   Genes: XNR_RS06760 or XNR_RS04395 or XNR_RS20945 or XNR_RS01605

28. copper transport in via proton antiport
   Cu+ [extracellular] + H+ [cytoplasm] -> H+ [extracellular] + Cu+ [cytoplasm]

29. Cuprous Oxidase (Cu+1)
   O2 + 4 H+ + 4 Cu+ -> 4 Cu2+ + 2 H2O  (cytoplasm)
   Genes: SCO3439 and SCO3440 and XNR_RS01575

30. Copper (Cu+2) ABC transporter
   ATP [cytoplasm] + Cu2+ [cytoplasm] + H2O [cytoplasm] -> H+ [cytoplasm] + ADP [cytoplasm] + Phosphate [cytoplasm] + Cu2+ [extracellular]
   Genes: XNR_RS04395 or XNR_RS20945 or XNR_RS01605

31. copper transport in via permease (no H+)
   Cu2+ [extracellular] -> Cu2+ [cytoplasm]

32. iron (II) transport in via proton symport
   H+ [extracellular] + Fe2+ [extracellular] -> H+ [cytoplasm] + Fe2+ [cytoplasm]
   Genes: XNR_RS20245

33. iron (Fe+2) transport out via proton antiport
   H+ [extracellular] + Fe2+ [cytoplasm] -> Fe2+ [extracellular] + H+ [cytoplasm]
   Genes: XNR_RS09460 or XNR_RS20875 or XNR_RS09460 or XNR_RS20875

34. ferroxidase, EC 1.16.3.1
   4 Fe2+ + O2 + 4 H+ -> 2 H2O + 4 Fe3+  (cytoplasm)
   Genes: SCO3439 and SCO3440 and XNR_RS01575

35. Potassium ABC transporter, EC 3.6.3.10, 3.6.3.12
   ATP [cytoplasm] + potassium [extracellular] + H2O [cytoplasm] -> H+ [cytoplasm] + ADP [cytoplasm] + Phosphate [cytoplasm] + potassium [cytoplasm]
   Genes: XNR_RS06765 and XNR_RS01610 and XNR_RS06760 and XNR_RS04395 and XNR_RS01615 and XNR_RS06755

36. potassium transport out via proton antiport
   potassium [cytoplasm] + H+ [extracellular] -> H+ [cytoplasm] + potassium [extracellular]
   Genes: SCO1962

37. potassium transport in via proton symport
   H+ [extracellular] + potassium [extracellular] -> potassium [cytoplasm] + H+ [cytoplasm]
   Genes: XNR_RS15170

38. nickel (+2) transport in via permease (no H+)
   nickel [extracellular] -> nickel [cytoplasm]
   Genes: XNR_RS25575 or XNR_RS08165

39. nickle (Ni+2) transport out via proton antiport
   H+ [extracellular] + nickel [cytoplasm] -> H+ [cytoplasm] + nickel [extracellular]
   Genes: XNR_RS09460 or XNR_RS20875 or XNR_RS09460 or XNR_RS20875

40. nickel transport via ABC system (uptake)
   ATP [cytoplasm] + H2O [cytoplasm] + nickel [extracellular] -> H+ [cytoplasm] + Phosphate [cytoplasm] + ADP [cytoplasm] + nickel [cytoplasm]
   Genes: (XNR_RS28845 and XNR_RS28850 and XNR_RS08435 and XNR_RS06700 and XNR_RS05745 and XNR_RS05630 and XNR_RS05635 and XNR_RS28855 and XNR_RS08395 and XNR_RS08400 and XNR_RS04235 and XNR_RS08420 and XNR_RS08425 and XNR_RS28860 and XNR_RS06690 and XNR_RS05640 and XNR_RS05645) or XNR_RS11505 or XNR_RS13015 or XNR_RS00560

41. nitrite transport in via proton symport, reversible
   H+ [extracellular] + Nitrite [extracellular] <-> Nitrite [cytoplasm] + H+ [cytoplasm]
   Genes: SCO2959 or SCO0213

42. nitrate transport in via nitrite antiport
   Nitrate [extracellular] + Nitrite [cytoplasm] -> Nitrite [extracellular] + Nitrate [cytoplasm]
   Genes: SCO2959 or SCO0213

43. zinc (Zn+2) transport out via proton antiport
   H+ [extracellular] + Zinc [cytoplasm] -> Zinc [extracellular] + H+ [cytoplasm]
   Genes: XNR_RS09460 or XNR_RS20875 or XNR_RS09460 or XNR_RS20875

44. zinc (Zn+2) transport via ABC system, EC 3.6.3.5
   ATP [cytoplasm] + Zinc [extracellular] + H2O [cytoplasm] -> H+ [cytoplasm] + Zinc [cytoplasm] + ADP [cytoplasm] + Phosphate [cytoplasm]
   Genes: (XNR_RS28460 and XNR_RS28470 and XNR_RS28475 and XNR_RS28615 and XNR_RS03920 and XNR_RS04200 and XNR_RS15635 and XNR_RS00665 and XNR_RS02230) or (XNR_RS21880 and XNR_RS21875 and XNR_RS28615 and XNR_RS21870)